Transport in Escherichia coli (part 2 of 2)
Subsystem of 562.0 (lanl/friendlyNets), a genome-scale metabolic model of Escherichia coli. It holds 203 reactions and 320 genes.
The model file names no subsystems; reactions are grouped by the subsystem or pathway that their identifiers have in BiGG, VMH, KEGG or MetaCyc, so a group may be only a fragment of its pathway.

- Deoxyinosine [extracellular space] + H+ [extracellular space] <=> Deoxyinosine [cytosol] + H+ [cytosol]. deoxyinosine transport in via proton symport (periplasm), encoded by MCZ6946008.1 or MCZ6946580.1.
- H2O [cytosol] + ATP [cytosol] + L-Arabinose [extracellular space] => ADP [cytosol] + Phosphate [cytosol] + H+ [cytosol] + L-Arabinose [cytosol]. L-arabinose transport via ABC system, encoded by MCZ6945516.1 or MCZ6945515.1 or MCZ6945514.1.
- Amylotriose [extracellular space] + H2O [cytosol] + ATP [cytosol] => Amylotriose [cytosol] + ADP [cytosol] + Phosphate [cytosol] + H+ [cytosol]. ATP phosphohydrolase (disaccharide-importing) (EC 3.6.3.18), encoded by MCZ6947679.1 or MCZ6947678.1.
- D-Galacturonate [extracellular space] + H+ [extracellular space] <=> H+ [cytosol] + D-Galacturonate [cytosol]. D-galacturonate transport via proton symport, reversible (EC 2.A.1.14.-), encoded by MCZ6946719.1.
- Heme [extracellular space] + H2O [cytosol] + ATP [cytosol] => ADP [cytosol] + Phosphate [cytosol] + Heme [cytosol] + H+ [cytosol]. Heme transport via ABC system, encoded by MCZ6945791.1 or MCZ6945793.1 or MCZ6945790.1 or MCZ6945792.1.
- D-Alanine [extracellular space] + H+ [extracellular space] <=> H+ [cytosol] + D-Alanine [cytosol]. D-alanine transport via proton symport (EC 2.A.3.1.-), encoded by MCZ6947844.1 or MCZ6947844.1.
- Cytosine [extracellular space] + H+ [extracellular space] <=> H+ [cytosol] + Cytosine [cytosol]. cytosine transport in via proton symport, encoded by MCZ6948392.1 or MCZ6948751.1.
- H2O [cytosol] + ATP [cytosol] + L-Aspartate [extracellular space] => ADP [cytosol] + Phosphate [cytosol] + L-Aspartate [cytosol] + H+ [cytosol]. ATP phosphohydrolase (polar-amino-acid-importing) (EC 3.6.3.21), encoded by MCZ6948682.1 or MCZ6948684.1 or MCZ6948683.1 or MCZ6948685.1.
- D-Galactonate [extracellular space] + H+ [extracellular space] <=> H+ [cytosol] + D-Galactonate [cytosol]. D-galactonate transport via proton symport (periplasm), encoded by MCZ6947343.1.
- H2O [cytosol] + ATP [cytosol] + K+ [extracellular space] => ADP [cytosol] + Phosphate [cytosol] + H+ [cytosol] + K+ [cytosol]. K(+)-importing ATPase (EC 3.6.3.10, 3.6.3.12, 7.2.2.d), encoded by MCZ6948717.1 or MCZ6948716.1 or MCZ6948718.1.
- Thiamin [extracellular space] + H+ [extracellular space] <=> Thiamin [cytosol] + H+ [cytosol]. Thiamine transporter, encoded by MCZ6948751.1.
- Fe2+ [cytosol] <=> Fe2+ [extracellular space]. iron (II) transport via diffusion (extracellular to periplasm), encoded by MCZ6947009.1 or MCZ6949077.1.
- H2O [cytosol] + ATP [cytosol] + Maltose [extracellular space] => ADP [cytosol] + Phosphate [cytosol] + H+ [cytosol] + Maltose [cytosol]. Maltose-ABC transport (EC 3.6.3.18, 3.6.3.19, 3.A.1.1.-), encoded by MCZ6947677.1 or MCZ6948417.1 or MCZ6947678.1 or MCZ6947679.1 or MCZ6947676.1 or MCZ6948417.1 or MCZ6947675.1.
- Acetoacetate [extracellular space] + H+ [extracellular space] <=> H+ [cytosol] + Acetoacetate [cytosol]. acetoacetate transport via proton symport, encoded by MCZ6945816.1.
- Butyrate [extracellular space] + H+ [extracellular space] <=> H+ [cytosol] + Butyrate [cytosol]. Butyrate transport via proton symport, reversible, encoded by MCZ6945816.1.
- L-Lactate [extracellular space] + H+ [extracellular space] <=> H+ [cytosol] + L-Lactate [cytosol]. L-lactate reversible transport via proton symport, encoded by MCZ6947238.1.
- H2O [cytosol] + ATP [cytosol] + L-Glutamate [extracellular space] => ADP [cytosol] + Phosphate [cytosol] + L-Glutamate [cytosol] + H+ [cytosol]. ATP phosphohydrolase (polar-amino-acid-importing) (EC 3.6.3.21), encoded by MCZ6948682.1 or MCZ6948684.1 or MCZ6948683.1 or MCZ6948685.1.
- Isethionate [extracellular space] + H2O [cytosol] + ATP [cytosol] => Isethionate [cytosol] + ADP [cytosol] + Phosphate [cytosol] + H+ [cytosol]. Isethionate transport via ABC system, encoded by MCZ6949004.1 or MCZ6949001.1 or MCZ6949002.1.
- butanesulfonate [extracellular space] + H2O [cytosol] + ATP [cytosol] => ADP [cytosol] + Phosphate [cytosol] + H+ [cytosol] + butanesulfonate [cytosol]. butanesulfonate transport via ABC system, encoded by MCZ6949004.1 or MCZ6949001.1 or MCZ6949002.1.
- BET [extracellular space] + H2O [cytosol] + ATP [cytosol] => ADP [cytosol] + Phosphate [cytosol] + H+ [cytosol] + BET [cytosol]. Glycine betaine transport via ABC system (EC 3.A.1.12.-), encoded by MCZ6945713.1 or MCZ6945714.1 or MCZ6946274.1 or MCZ6946275.1 or MCZ6945715.1 or MCZ6946276.1 or MCZ6945712.1.
- H+ [extracellular space] + BET [extracellular space] <=> H+ [cytosol] + BET [cytosol]. Glycine betaine transport via proton symport, reversible (EC 2.A.1.6.-), encoded by MCZ6947747.1 or MCZ6945413.1.
- Phosphate [cytosol] + H+ [cytosol] => Phosphate [extracellular space] + H+ [extracellular space]. Inorganic phosphate transporter (EC 2.A.20.-.-), encoded by MCZ6947102.1 or MCZ6946618.1.
- L-Tryptophan [extracellular space] + H+ [extracellular space] <=> L-Tryptophan [cytosol] + H+ [cytosol]. L-tryptophan transport in via proton symport (EC 2.A.3.1.-), encoded by MCZ6946785.1 or MCZ6947365.1 or MCZ6948109.1.
- Formate [extracellular space] + H+ [extracellular space] <=> Formate [cytosol] + H+ [cytosol]. formate transport in via proton symport, encoded by MCZ6948972.1 or MCZ6946087.1.
- Formate [cytosol] + 3 H+ [cytosol] + Ubiquinone-8 [cytosol] => CO2 [cytosol] + 2 H+ [extracellular space] + Ubiquinol-8 [cytosol]. formate dehydrogenase (quinone-8: 2 protons) (EC 1.2.2.1), encoded by MCZ6947539.1 and MCZ6945079.1 and MCZ6945080.1 and MCZ6945078.1 and MCZ6947540.1 and MCZ6947538.1 and MCZ6947721.1.
- Sulfate [extracellular space] + H2O [cytosol] + ATP [cytosol] => ADP [cytosol] + Phosphate [cytosol] + Sulfate [cytosol] + H+ [cytosol]. sulfate-transporting ATPase (EC 3.6.3.25), encoded by (MCZ6946024.1 and MCZ6946023.1 and MCZ6946022.1 and MCZ6946025.1) or MCZ6946014.1.
- H+ [cytosol] + Na+ [extracellular space] <=> H+ [extracellular space] + Na+ [cytosol]. Proton sodium antiport, encoded by MCZ6948026.1 or MCZ6946819.1 or MCZ6949215.1.
- Myristic acid [extracellular space] + H+ [extracellular space] <=> H+ [cytosol] + Myristic acid [cytosol]. Tetradecanoate transport via proton symport, encoded by MCZ6945932.1.
- D-Glucarate [extracellular space] + H+ [extracellular space] <=> H+ [cytosol] + D-Glucarate [cytosol]. D-glucarate transport via proton symport, reversible (EC 2.A.3.1.-), encoded by MCZ6946379.1 or MCZ6946753.1.
- Phosphonate [extracellular space] + H2O [cytosol] + ATP [cytosol] => Phosphonate [cytosol] + ADP [cytosol] + Phosphate [cytosol] + H+ [cytosol]. phosphonate-transporting ATPase (EC 3.6.3.28, 7.3.2.2), encoded by MCZ6947742.1 or MCZ6947741.1 or MCZ6947740.1.
- Mn2+ [extracellular space] + H+ [extracellular space] => Mn2+ [cytosol] + H+ [cytosol]. manganese transport in via proton symport (EC 2.A.55.-.-), encoded by MCZ6945998.1.
- Co2+ [cytosol] <=> Co2+ [extracellular space]. cobalt (Co+2) transport via diffusion (extracellular to periplasm), encoded by MCZ6947462.1.
- Guanosine [extracellular space] + H+ [extracellular space] <=> H+ [cytosol] + Guanosine [cytosol]. Guanosine ion-coupled transport, encoded by MCZ6946008.1 or MCZ6946580.1.
- L-Methionine S-oxide [extracellular space] + H2O [cytosol] + ATP [cytosol] => ADP [cytosol] + Phosphate [cytosol] + H+ [cytosol] + L-Methionine S-oxide [cytosol]. L-methionine S-oxide transport via ABC system, encoded by MCZ6948196.1 and MCZ6948195.1.
- 2-Oxoglutarate [extracellular space] + H+ [extracellular space] <=> 2-Oxoglutarate [cytosol] + H+ [cytosol]. Transport of a-ketoglutarate, extracellular (EC 2.A.1.6.-), encoded by MCZ6946201.1.
- Hg2+ [cytosol] + H2O [cytosol] + ATP [cytosol] => Hg2+ [extracellular space] + ADP [cytosol] + Phosphate [cytosol] + H+ [cytosol]. Mercury (Hg+2) ABC transporter (periplasm), encoded by MCZ6948538.1 or MCZ6947073.1.
- Aminoethanol [extracellular space] + H+ [extracellular space] <=> H+ [cytosol] + Aminoethanol [cytosol]. ethanolamine transport in/out via proton symport (EC 2.A.3.5.-), encoded by MCZ6946045.1.
- D-Malate [extracellular space] + H+ [extracellular space] <=> H+ [cytosol] + D-Malate [cytosol]. D-malate transport in via proton symport, encoded by MCZ6947150.1.
- Nitrate [extracellular space] + H+ [extracellular space] <=> H+ [cytosol] + Nitrate [cytosol]. nitrate transport in via proton symport, encoded by MCZ6949260.1 or MCZ6945073.1.
- 2 H+ [cytosol] + Nitrate [cytosol] + Ubiquinol-8 [cytosol] => H2O [cytosol] + 2 H+ [extracellular space] + Nitrite [cytosol] + Ubiquinone-8 [cytosol]. Nitrate reductase (Ubiquinol-8) (periplasm) (EC 1.7.99.4), encoded by (MCZ6945795.1 and MCZ6945796.1 and MCZ6945797.1 and MCZ6945794.1) or ((MCZ6949263.1 or MCZ6945070.1) and (MCZ6945071.1 or MCZ6949262.1) and (MCZ6949264.1 or MCZ6945069.1) and (MCZ6949261.1 or MCZ6945072.1)).
- Phosphate [extracellular space] + 3 Na+ [extracellular space] <=> Phosphate [cytosol] + 3 Na+ [cytosol]. phosphate transport in/out via three Na+ symporter (EC 2.A.58.-.-), encoded by MCZ6947662.1.
- H2O [cytosol] + ATP [cytosol] + L-Arginine [extracellular space] => ADP [cytosol] + Phosphate [cytosol] + L-Arginine [cytosol] + H+ [cytosol]. ATP phosphohydrolase (polar-amino-acid-importing) (EC 3.6.3.21, 3.A.1.3.-), encoded by MCZ6948930.1 or MCZ6948927.1 or MCZ6948929.1 or MCZ6948931.1 or MCZ6948928.1.
- 0.5 O2 [cytosol] + 2 H+ [cytosol] + Menaquinol 8 [cytosol] => H2O [cytosol] + 2 H+ [extracellular space] + Menaquinone 8 [cytosol]. cytochrome oxidase bd (menaquinol-8: 2 protons) (periplasm), encoded by MCZ6949039.1 or MCZ6948769.1 or MCZ6948741.1 or MCZ6948485.1 or MCZ6948487.1 or MCZ6948768.1 or MCZ6949038.1 or MCZ6948488.1 or MCZ6948486.1.
- D-Ribose [extracellular space] + H2O [cytosol] + ATP [cytosol] => ADP [cytosol] + Phosphate [cytosol] + H+ [cytosol] + D-Ribose [cytosol]. monosaccharide-transporting ATPase (EC 3.6.3.17), encoded by MCZ6947405.1 or MCZ6947403.1 or MCZ6947404.1 or MCZ6947406.1.
- HYXN [extracellular space] + H+ [extracellular space] <=> H+ [cytosol] + HYXN [cytosol]. Hypoxanthine ion-coupled transport, encoded by MCZ6946489.1 or MCZ6947706.1.
- Sulfoacetate [extracellular space] + H2O [cytosol] + ATP [cytosol] => ADP [cytosol] + Phosphate [cytosol] + H+ [cytosol] + Sulfoacetate [cytosol]. sulfoacetate transport via ABC system, encoded by MCZ6949004.1 or MCZ6949001.1 or MCZ6949002.1.
- L-Fucose [extracellular space] + H+ [extracellular space] <=> H+ [cytosol] + L-Fucose [cytosol]. L-fucose transport via proton symport, encoded by MCZ6946391.1.
- Glycolate [extracellular space] + H+ [extracellular space] <=> H+ [cytosol] + Glycolate [cytosol]. glycolate transport via proton symport, reversible, encoded by MCZ6946598.1.
- H2S2O3 [extracellular space] + H2O [cytosol] + ATP [cytosol] => ADP [cytosol] + Phosphate [cytosol] + H+ [cytosol] + H2S2O3 [cytosol]. thiosulfate transport via ABC system (EC 3.6.3.25, 7.3.2.d), encoded by MCZ6946022.1 or MCZ6946025.1.
- Maltohexaose [extracellular space] + H2O [cytosol] + ATP [cytosol] => ADP [cytosol] + Phosphate [cytosol] + H+ [cytosol] + Maltohexaose [cytosol]. maltohexaose transport via ABC system (periplasm), encoded by MCZ6947678.1 or MCZ6947679.1.
- Cyanate [extracellular space] + H+ [extracellular space] <=> Cyanate [cytosol] + H+ [cytosol]. Cyanate transport via proton symport (periplasm), encoded by MCZ6948397.1.
- L-Tyrosine [extracellular space] + H+ [extracellular space] <=> H+ [cytosol] + L-Tyrosine [cytosol]. TYRt6 (EC 2.A.3.1.-), encoded by MCZ6945523.1 or MCZ6948109.1.
- H+ [extracellular space] + K+ [cytosol] <=> H+ [cytosol] + K+ [extracellular space]. potassium transport out via proton antiport (EC 2.A.37.-.-), encoded by MCZ6948044.1 or MCZ6946953.1.
- Vitamin B12 [extracellular space] + H2O [cytosol] + ATP [cytosol] => Vitamin B12 [cytosol] + ADP [cytosol] + Phosphate [cytosol] + H+ [cytosol]. Vitamin ABC transport, encoded by MCZ6945321.1 or MCZ6948156.1 or MCZ6945319.1.
- Choline [extracellular space] + H+ [extracellular space] <=> H+ [cytosol] + Choline [cytosol]. choline transport via proton symport (periplasm), encoded by MCZ6948367.1 or MCZ6945413.1.
- methanesulfonate [extracellular space] + H2O [cytosol] + ATP [cytosol] => ADP [cytosol] + Phosphate [cytosol] + H+ [cytosol] + methanesulfonate [cytosol]. methanesulfonate transport via ABC system, encoded by MCZ6949004.1 or MCZ6949001.1 or MCZ6949002.1.
- Uracil [extracellular space] + H+ [extracellular space] <=> H+ [cytosol] + Uracil [cytosol]. Uracil permease (EC 2.A.40.-.-), encoded by MCZ6948751.1 or MCZ6949066.1 or MCZ6946092.1 or MCZ6946092.1.
- L-Glutamine [extracellular space] + H2O [cytosol] + ATP [cytosol] => ADP [cytosol] + Phosphate [cytosol] + L-Glutamine [cytosol] + H+ [cytosol]. ATP phosphohydrolase (polar-amino-acid-importing) (EC 3.6.3.21, 7.4.2.1), encoded by MCZ6948877.1 or MCZ6948875.1 or MCZ6948876.1.
- ocdca [extracellular space] + H+ [extracellular space] <=> H+ [cytosol] + ocdca [cytosol]. Octadecanoate transport via proton symport, encoded by MCZ6945932.1.
- K+ [extracellular space] <=> K+ [cytosol]. Potassium uptake (EC 1.A.1.-.-), encoded by MCZ6948874.1.
- Thymine [extracellular space] + H+ [extracellular space] <=> H+ [cytosol] + Thymine [cytosol]. thymine transport in/out via proton symport, encoded by MCZ6949066.1.
- LACT [extracellular space] + H+ [extracellular space] <=> H+ [cytosol] + LACT [cytosol]. Lactose transport via proton symport (periplasm), encoded by MCZ6948399.1.
- L-Rhamnose [extracellular space] + H+ [extracellular space] <=> H+ [cytosol] + L-Rhamnose [cytosol]. L-rhamnose transport via proton symport, encoded by MCZ6947554.1.
- H2O [cytosol] + ATP [cytosol] + Thiamin [extracellular space] => ADP [cytosol] + Phosphate [cytosol] + H+ [cytosol] + Thiamin [cytosol]. thiamine transport via ABC system (EC 7.6.2.p), encoded by MCZ6948064.1 and MCZ6948063.1 and MCZ6948065.1.
- L-Phenylalanine [extracellular space] + H+ [extracellular space] <=> L-Phenylalanine [cytosol] + H+ [cytosol]. PHEt6 (EC 2.A.3.1.-), encoded by MCZ6948109.1 and MCZ6948605.1.
- L-Malate [extracellular space] + H+ [extracellular space] <=> H+ [cytosol] + L-Malate [cytosol]. Maltose permease MAL31 (EC 2.A.56.-.-), encoded by MCZ6947775.1 or MCZ6947760.1.
- L-Fucose 1-phosphate [extracellular space] + 2 Phosphate [cytosol] <=> L-Fucose 1-phosphate [cytosol] + 2 Phosphate [extracellular space]. Fucose 1-phosphate transport via phosphate antiport, encoded by MCZ6947316.1.
- Shikimate [extracellular space] + H+ [extracellular space] <=> H+ [cytosol] + Shikimate [cytosol]. shikimate transport in via proton symport (periplasm), encoded by MCZ6945591.1.
- Adenine [extracellular space] + H+ [extracellular space] <=> H+ [cytosol] + Adenine [cytosol]. adenine transport in via proton symport, encoded by MCZ6947314.1 or MCZ6946008.1 or MCZ6946580.1 or MCZ6947370.1.
- L-Cystine [extracellular space] + H2O [cytosol] + ATP [cytosol] <=> L-Cystine [cytosol] + ADP [cytosol] + Phosphate [cytosol] + H+ [cytosol]. L-cystine transport via ABC system (EC 3.A.1.3.-), encoded by MCZ6945532.1 or MCZ6945534.1 or MCZ6945531.1.
- GSH [extracellular space] + H2O [cytosol] + ATP [cytosol] => ADP [cytosol] + Phosphate [cytosol] + GSH [cytosol] + H+ [cytosol]. Reduced glutathione via ABC system (periplasm) (EC 7.4.2.i), encoded by MCZ6948898.1 or MCZ6948896.1 or MCZ6948897.1 or MCZ6948899.1.
- Calomide [extracellular space] + H2O [cytosol] + ATP [cytosol] => ADP [cytosol] + Phosphate [cytosol] + H+ [cytosol] + Calomide [cytosol]. Adenosylcobalamin transport via ABC system (periplasm) (EC 3.6.3.33), encoded by MCZ6945321.1 or MCZ6948156.1 or MCZ6945319.1.
- Ala-Ala [extracellular space] + H2O [cytosol] + ATP [cytosol] => ADP [cytosol] + Phosphate [cytosol] + H+ [cytosol] + Ala-Ala [cytosol]. D-alanyl-D-alanine (DalaDala) transport via ABC system (periplasm) (EC 3.6.3.23), encoded by MCZ6947166.1 or MCZ6947167.1 or MCZ6947169.1 or MCZ6947165.1 or MCZ6947168.1.
- H+ [extracellular space] + 4-Hydroxybenzoate [cytosol] <=> 4-Hydroxybenzoate [extracellular space] + H+ [cytosol]. Transport of 4-hydroxybenzoate, encoded by MCZ6946857.1 or MCZ6946858.1.
- Enterobactin [cytosol] + H+ [extracellular space] <=> Enterobactin [extracellular space] + H+ [cytosol]. enterochelin transport (secretion), encoded by MCZ6948623.1.
- H2O [cytosol] + ATP [cytosol] + fe3 [extracellular space] => ADP [cytosol] + Phosphate [cytosol] + H+ [cytosol] + fe3 [cytosol]. ATP phosphohydrolase (ferric-ion-transporting) (EC 3.6.3.30, 7.2.2.e), no gene assigned.
- O2 [extracellular space] <=> O2 [cytosol]. O2 transport via diffusion, no gene assigned.
- Methanol [extracellular space] <=> Methanol [cytosol]. Methanol diffusion, no gene assigned.
- CO2 [extracellular space] <=> CO2 [cytosol]. CO2 transporter via diffusion, no gene assigned.
- H2O [cytosol] + ATP [cytosol] + BIOT [extracellular space] => ADP [cytosol] + Phosphate [cytosol] + H+ [cytosol] + BIOT [cytosol]. Biotin ABC transporter, no gene assigned.
- Succinate [extracellular space] + H+ [extracellular space] <=> Succinate [cytosol] + H+ [cytosol]. Transport of succinate, extracellular (EC 2.A.56.-.-), encoded by MCZ6947150.1 or MCZ6948017.1 or MCZ6947775.1 or MCZ6948652.1 or MCZ6947760.1 or MCZ6945155.1.
- Succinate [extracellular space] + 3 H+ [extracellular space] <=> Succinate [cytosol] + 3 H+ [cytosol]. Succintate transport via proton symport (3 H), encoded by MCZ6947775.1 or MCZ6947760.1.
- Citrate [extracellular space] + Succinate [cytosol] <=> Succinate [extracellular space] + Citrate [cytosol]. Citrate transport via succinate antiport (periplasm), encoded by MCZ6948643.1.
- L-Proline [extracellular space] + Na+ [extracellular space] <=> L-Proline [cytosol] + Na+ [cytosol]. Na+/Proline-L symporter, encoded by MCZ6949076.1.
- L-Proline [cytosol] <=> L-Proline [extracellular space]. L-proline transport via diffusion (extracellular to periplasm), encoded by MCZ6947747.1.
- H2O [cytosol] + ATP [cytosol] + L-Proline [extracellular space] => ADP [cytosol] + Phosphate [cytosol] + H+ [cytosol] + L-Proline [cytosol]. nonpolar-amino-acid-transporting ATPase (EC 3.6.3.22), encoded by MCZ6946274.1 or MCZ6946275.1 or MCZ6946276.1.
- H+ [extracellular space] + L-Proline [extracellular space] <=> H+ [cytosol] + L-Proline [cytosol]. L-proline transport in via proton symport, encoded by MCZ6947747.1 or MCZ6948455.1.
- Cu2+ [extracellular space] + H2O [cytosol] + ATP [cytosol] => Cu2+ [cytosol] + ADP [cytosol] + Phosphate [cytosol] + H+ [cytosol]. Copper transport via ABC system, encoded by MCZ6948538.1 or MCZ6947073.1.
- H2O [cytosol] + ATP [cytosol] + Cu2+ [cytosol] => ADP [cytosol] + Phosphate [cytosol] + Cu2+ [extracellular space] + H+ [cytosol]. Copper-transporting ATPase (EC 3.6.3.-, 3.6.3.4, 3.A.3.-.-), encoded by MCZ6948538.1 or MCZ6947073.1.
- L-Leucine [extracellular space] + H2O [cytosol] + ATP [cytosol] => L-Leucine [cytosol] + ADP [cytosol] + Phosphate [cytosol] + H+ [cytosol]. nonpolar-amino-acid-transporting ATPase (EC 3.6.3.22), encoded by MCZ6947064.1 or MCZ6947062.1 or MCZ6947061.1 or MCZ6947058.1 or MCZ6947060.1 or MCZ6947059.1.
- H+ [extracellular space] + L-Leucine [cytosol] <=> H+ [cytosol] + L-Leucine [extracellular space]. L-leucine transport in via proton antiport (vacuolar), encoded by MCZ6947778.1.
- L-Methionine [extracellular space] + H2O [cytosol] + ATP [cytosol] => ADP [cytosol] + Phosphate [cytosol] + L-Methionine [cytosol] + H+ [cytosol]. nonpolar-amino-acid-transporting ATPase (EC 3.6.3.22), encoded by MCZ6948197.1 or (MCZ6948196.1 and MCZ6948195.1).
- L-Methionine [cytosol] + H+ [extracellular space] <=> L-Methionine [extracellular space] + H+ [cytosol]. L-methionine transport out via proton antiport, encoded by MCZ6947778.1.
- Spermidine [extracellular space] + H2O [cytosol] + ATP [cytosol] => ADP [cytosol] + Phosphate [cytosol] + H+ [cytosol] + Spermidine [cytosol]. spermidine transport via ABC system (EC 3.6.3.31), encoded by MCZ6949174.1 or MCZ6949173.1 or MCZ6949172.1 or (MCZ6948923.1 and MCZ6948924.1 and MCZ6948922.1) or MCZ6949175.1.
- H+ [extracellular space] + Spermidine [cytosol] <=> H+ [cytosol] + Spermidine [extracellular space]. spermidine transport in via proton antiport, encoded by MCZ6945176.1 or MCZ6945177.1.
- Cl- [cytosol] <=> Cl- [extracellular space]. chloride (Cl-1) transport via diffusion (extracellular to periplasm), encoded by MCZ6945996.1 or MCZ6945996.1.
- H+ [cytosol] + 2 Cl- [extracellular space] <=> H+ [extracellular space] + 2 Cl- [cytosol]. Chloride/proton antiport, encoded by MCZ6948152.1.
- Mg [cytosol] <=> Mg [extracellular space]. magnesium transport in/out via permease (no H+) (EC 1.A.35.-.-), encoded by MCZ6947462.1.
- H2O [cytosol] + ATP [cytosol] + Mg [extracellular space] => ADP [cytosol] + Phosphate [cytosol] + H+ [cytosol] + Mg [cytosol]. Mg2+-importing ATPase (EC 3.6.3.2, 7.2.2.m), no gene assigned.
- 2 H+ [cytosol] + Mg [extracellular space] => 2 H+ [extracellular space] + Mg [cytosol]. magnesium (Mg+2) transport in/out via proton antiport (periplasm), no gene assigned.
- L-Isoleucine [extracellular space] + H2O [cytosol] + ATP [cytosol] => ADP [cytosol] + Phosphate [cytosol] + H+ [cytosol] + L-Isoleucine [cytosol]. nonpolar-amino-acid-transporting ATPase (EC 3.6.3.22), encoded by MCZ6947064.1 or MCZ6947061.1 or MCZ6947058.1 or MCZ6947060.1 or MCZ6947059.1.
- H+ [extracellular space] + L-Isoleucine [cytosol] <=> H+ [cytosol] + L-Isoleucine [extracellular space]. L-isoleucine transport in via proton antiport (vacuolar), encoded by MCZ6947778.1.
- L-Valine [extracellular space] + H2O [cytosol] + ATP [cytosol] => ADP [cytosol] + Phosphate [cytosol] + H+ [cytosol] + L-Valine [cytosol]. nonpolar-amino-acid-transporting ATPase (EC 3.6.3.22), encoded by MCZ6947064.1 or MCZ6947061.1 or MCZ6947058.1 or MCZ6947060.1 or MCZ6947059.1.
- H+ [extracellular space] + L-Valine [cytosol] <=> H+ [cytosol] + L-Valine [extracellular space]. L-valine:proton antiport, encoded by MCZ6947778.1.